ecYeastGEM_Osm (SysBioChalmers/workshops): Reactions with no subsystem (part 5 of 20)
Organism: Saccharomyces cerevisiae S288C
4272 reactions and 1137 genes.

- cardiolipin (1-18:1, 2-18:1, 3-16:0, 4-18:1) [mitochondrial membrane] -> 1.434 cardiolipin backbone [mitochondrial membrane] + 0.256429 C16:0 chain [cytoplasm] + 0.8474 C18:1 chain [cytoplasm]. cardiolipin (1-18:1, 2-18:1, 3-16:0, 4-18:1) [mitochondrial membrane] SLIME rxn, no gene assigned.
- cardiolipin (1-18:1, 2-18:1, 3-16:1, 4-18:1) [mitochondrial membrane] -> 1.42997 cardiolipin backbone [mitochondrial membrane] + 0.254413 C16:1 chain [cytoplasm] + 0.8474 C18:1 chain [cytoplasm]. cardiolipin (1-18:1, 2-18:1, 3-16:1, 4-18:1) [mitochondrial membrane] SLIME rxn, no gene assigned.
- cardiolipin (1-16:0, 2-16:1, 3-18:1, 4-18:1) [mitochondrial membrane] -> 1.40393 cardiolipin backbone [mitochondrial membrane] + 0.256429 C16:0 chain [cytoplasm] + 0.254413 C16:1 chain [cytoplasm] + 0.564934 C18:1 chain [cytoplasm]. cardiolipin (1-16:0, 2-16:1, 3-18:1, 4-18:1) [mitochondrial membrane] SLIME rxn, no gene assigned.
- cardiolipin (1-16:1, 2-16:1, 3-18:1, 4-18:1) [mitochondrial membrane] -> 1.40191 cardiolipin backbone [mitochondrial membrane] + 0.508826 C16:1 chain [cytoplasm] + 0.564934 C18:1 chain [cytoplasm]. cardiolipin (1-16:1, 2-16:1, 3-18:1, 4-18:1) [mitochondrial membrane] SLIME rxn, no gene assigned.
- cardiolipin (1-18:0, 2-16:1, 3-18:1, 4-18:1) [mitochondrial membrane] -> 1.43198 cardiolipin backbone [mitochondrial membrane] + 0.254413 C16:1 chain [cytoplasm] + 0.284483 C18:0 chain [cytoplasm] + 0.564934 C18:1 chain [cytoplasm]. cardiolipin (1-18:0, 2-16:1, 3-18:1, 4-18:1) [mitochondrial membrane] SLIME rxn, no gene assigned.
- cardiolipin (1-18:1, 2-16:1, 3-18:1, 4-18:1) [mitochondrial membrane] -> 1.42997 cardiolipin backbone [mitochondrial membrane] + 0.254413 C16:1 chain [cytoplasm] + 0.8474 C18:1 chain [cytoplasm]. cardiolipin (1-18:1, 2-16:1, 3-18:1, 4-18:1) [mitochondrial membrane] SLIME rxn, no gene assigned.
- cardiolipin (1-16:0, 2-18:1, 3-18:1, 4-18:1) [mitochondrial membrane] -> 1.43198 cardiolipin backbone [mitochondrial membrane] + 0.256429 C16:0 chain [cytoplasm] + 0.8474 C18:1 chain [cytoplasm]. cardiolipin (1-16:0, 2-18:1, 3-18:1, 4-18:1) [mitochondrial membrane] SLIME rxn, no gene assigned.
- cardiolipin (1-16:1, 2-18:1, 3-18:1, 4-18:1) [mitochondrial membrane] -> 1.42997 cardiolipin backbone [mitochondrial membrane] + 0.254413 C16:1 chain [cytoplasm] + 0.8474 C18:1 chain [cytoplasm]. cardiolipin (1-16:1, 2-18:1, 3-18:1, 4-18:1) [mitochondrial membrane] SLIME rxn, no gene assigned.
- S-sulfanyl-[L-cysteine desulfurase] + [disordered-form [Fe-S] cluster scaffold protein] -> S-sulfanyl-[cysteine desulfurase]-[disordered-form scaffold protein] complex in the mitochondrion. Iron sulfur cluster assembly protein 2, mitochondrial (Iron sulfur cluster scaffold protein 2), encoded by ISU2 or ISU1.
- H2O + alpha-maltotriose -> D-glucose + maltose in the extracellular. Maltodextrin glucosidase (maltotriose) (EC 3.2.1.20), no gene assigned.
- D-fructose + D-glucose -> H2O + turanose in the extracellular. alpha-glucosidase (reversible) (EC 3.2.1.20), no gene assigned.
- H2O + turanose -> D-fructose + D-glucose in the extracellular. alpha-glucosidase (EC 3.2.1.20), no gene assigned.
- H+ [extracellular] + maltose [extracellular] -> H+ [cytoplasm] + maltose [cytoplasm]. maltose transport, encoded by MAL31 or MPH2 or MAL11 or MPH3.
- 2 H+ [extracellular] + diphosphate [extracellular] -> diphosphate [cytoplasm] + 2 H+ [cytoplasm]. Pyrophosphate transport in via proton symport, no gene assigned.
- H+ [extracellular] + AMP [extracellular] -> AMP [cytoplasm] + H+ [cytoplasm]. AMP transport in/out via proton symport, no gene assigned.
- H+ [extracellular] + CMP [extracellular] -> CMP [cytoplasm] + H+ [cytoplasm]. CMP transport in/out via proton symport, no gene assigned.
- 3-methyl-2-oxobutanoate -> 3-hydroxy-3-methyl-2-oxobutanoate in the cytoplasm. Dihydroxy-acid dehydratase, mitochondrial, no gene assigned.
- NADPH + 2-acetyllactic acid -> H+ + NADP(+) + 3-hydroxy-3-methyl-2-oxobutanoate in the cytoplasm. Ketol-acid reductoisomerase, mitochondrial, no gene assigned.
- H2O + stachyose -> D-galactose + raffinose in the cytoplasm. a-galactosidase (stachyose) (EC 3.2.1.22), no gene assigned.
- D-galactose [cytoplasm] -> D-galactose [vacuole]. Probable metabolite transport protein YBR241C, encoded by VVS1 or VPS73.
- D-galactose [vacuole] -> D-galactose [cytoplasm]. Probable metabolite transport protein YBR241C (reversible), encoded by VVS1 or VPS73.
- phosphate [cytoplasm] -> phosphate [Golgi]. phosphate transport, no gene assigned.
- UDP [cytoplasm] -> UDP [Golgi]. UDP transport, no gene assigned.
- UDP [cytoplasm] -> UDP [nucleus]. UDP transport, no gene assigned.
- ATP [cytoplasm] + ADP [vacuole] -> ADP [cytoplasm] + ATP [vacuole]. ATP transport (EC 2.7.4.6), no gene assigned.
- ATP [cytoplasm] + ADP [endoplasmic reticulum membrane] -> ADP [cytoplasm] + ATP [endoplasmic reticulum membrane]. ATP transport (EC 2.7.4.6), no gene assigned.
- ADP [mitochondrion] + ATP [cytoplasm] -> ADP [cytoplasm] + ATP [mitochondrion]. ADP/ATP transporter (reversible), encoded by PET9 or AAC3 or AAC1.
- ammonium [cytoplasm] -> ammonium [extracellular]. ammonia transport (reversible), encoded by ATO3 or MEP1 or MEP2 or MEP3.
- H+ [cytoplasm] + phosphate [cytoplasm] -> H+ [extracellular] + phosphate [extracellular]. phosphate transport (reversible), encoded by PHO89 or PHO87 or PHO90 or PHO84 or PHO91.
- H+ [cytoplasm] + sodium [extracellular] -> H+ [extracellular] + sodium [cytoplasm]. sodium proton antiporter (reversible), encoded by NHX1 or NHA1.
- H2O [cytoplasm] -> H2O [extracellular]. water diffusion (reversible), encoded by AQY2 or AQY1.
- ADP [nucleus] -> ADP [cytoplasm]. ADP transport (reversible), no gene assigned.
- ADP [endoplasmic reticulum] -> ADP [cytoplasm]. ADP transport (reversible), no gene assigned.
- AMP [cytoplasm] -> AMP [nucleus]. AMP transport (reversible), no gene assigned.
- ATP [nucleus] -> ATP [cytoplasm]. ATP diffusion (reversible), no gene assigned.
- ATP [endoplasmic reticulum] -> ATP [cytoplasm]. ATP transport (reversible), no gene assigned.
- CO2 [endoplasmic reticulum] -> CO2 [cytoplasm]. CO2 transport (reversible), no gene assigned.
- CO2 [cytoplasm] -> CO2 [nucleus]. CO2 transport (reversible), no gene assigned.
- CO2 [peroxisome] -> CO2 [cytoplasm]. CO2 transport (reversible), no gene assigned.
- CO2 [mitochondrion] -> CO2 [cytoplasm]. CO2 transport (reversible), no gene assigned.
- CO2 [extracellular] -> CO2 [cytoplasm]. CO2 transport (reversible), no gene assigned.
- CoA [endoplasmic reticulum] -> CoA [cytoplasm]. coenzyme A transport (reversible), no gene assigned.
- CoA [nucleus] -> CoA [cytoplasm]. coenzyme A transport (reversible), no gene assigned.
- CoA [cytoplasm] -> CoA [peroxisome]. coenzyme A transport (reversible), no gene assigned.
- diphosphate [peroxisome] -> diphosphate [cytoplasm]. diphosphate transport (reversible), no gene assigned.
- GDP [cytoplasm] -> GDP [Golgi]. GDP transport (reversible), no gene assigned.
- GDP [nucleus] -> GDP [cytoplasm]. GDP transport (reversible), no gene assigned.
- H+ [endoplasmic reticulum] -> H+ [cytoplasm]. H+ diffusion (reversible), no gene assigned.
- H+ [Golgi] -> H+ [cytoplasm]. H+ diffusion (reversible), no gene assigned.
- H+ [lipid particle] -> H+ [cytoplasm]. H+ diffusion (reversible), no gene assigned.
- H+ [nucleus] -> H+ [cytoplasm]. H+ diffusion (reversible), no gene assigned.
- H+ [peroxisome] -> H+ [cytoplasm]. H+ diffusion (reversible), no gene assigned.
- H+ [vacuole] -> H+ [cytoplasm]. H+ diffusion (reversible), no gene assigned.
- hydrogen peroxide [nucleus] -> hydrogen peroxide [cytoplasm]. hydrogen peroxide transport (reversible), no gene assigned.
- NADPH [endoplasmic reticulum] -> NADPH [cytoplasm]. NADPH transport (reversible), no gene assigned.
- ammonium [mitochondrion] -> ammonium [cytoplasm]. NH3 transport (reversible), no gene assigned.
- oxygen [endoplasmic reticulum] -> oxygen [cytoplasm]. O2 transport (reversible), no gene assigned.
- oxygen [mitochondrion] -> oxygen [cytoplasm]. O2 transport (reversible), no gene assigned.
- oxygen [cytoplasm] -> oxygen [extracellular]. O2 transport (reversible), no gene assigned.
- oxygen [peroxisome] -> oxygen [cytoplasm]. O2 transport (reversible), no gene assigned.
- phosphate [vacuole] -> phosphate [cytoplasm]. phosphate transport (reversible), encoded by PHO91.
- diphosphate [mitochondrion] -> diphosphate [cytoplasm]. pyrophosphate transport (reversible), no gene assigned.
- H2O [endoplasmic reticulum] -> H2O [cytoplasm]. water diffusion (reversible), encoded by AQY2 or AQY1.
- H2O [Golgi] -> H2O [cytoplasm]. water diffusion (reversible), no gene assigned.
- H2O [mitochondrion] -> H2O [cytoplasm]. water diffusion (reversible), no gene assigned.
- H2O [nucleus] -> H2O [cytoplasm]. water diffusion (reversible), no gene assigned.
- H2O [peroxisome] -> H2O [cytoplasm]. water diffusion (reversible), no gene assigned.
- H2O [vacuole] -> H2O [cytoplasm]. water diffusion (reversible), no gene assigned.
- CoA [lipid particle] -> CoA [cytoplasm]. coenzyme A: cytoplasm to LP (reversible), no gene assigned.
- H+ [endoplasmic reticulum membrane] -> H+ [cytoplasm]. H+ transport, cytoplasm-ER membrane (reversible), no gene assigned.
- H2O [endoplasmic reticulum membrane] -> H2O [cytoplasm]. H2O transport, cytoplasm-ER membrane (reversible), encoded by AQY2 or AQY1.
- CO2 [endoplasmic reticulum membrane] -> CO2 [cytoplasm]. CO2 transport, cytoplasm-ER membrane (reversible), no gene assigned.
- CoA [endoplasmic reticulum membrane] -> CoA [cytoplasm]. coenzyme A transport, cytoplasm-ER membrane (reversible), no gene assigned.
- NADPH [endoplasmic reticulum membrane] -> NADPH [cytoplasm]. NADPH transport, cytoplasm-ER membrane (reversible), no gene assigned.
- oxygen [endoplasmic reticulum membrane] -> oxygen [cytoplasm]. O2 transport, cytoplasm-ER membrane (reversible), no gene assigned.
- NADH [endoplasmic reticulum membrane] -> NADH [cytoplasm]. NADH transport, cytoplasm-ER membrane (reversible), no gene assigned.
- NAD [endoplasmic reticulum membrane] -> NAD [cytoplasm]. NAD transport, cytoplasm-ER membrane (reversible), no gene assigned.
- diphosphate [endoplasmic reticulum membrane] -> diphosphate [cytoplasm]. diphosphate transport, cytoplasm-ER membrane (reversible), no gene assigned.
- phosphate [endoplasmic reticulum membrane] -> phosphate [cytoplasm]. phosphate transport, cytoplasm-ER membrane (reversible), no gene assigned.
- CMP [endoplasmic reticulum membrane] -> CMP [cytoplasm]. CMP transport, cytoplasm-ER membrane (reversible), no gene assigned.
- ATP [endoplasmic reticulum membrane] -> ATP [cytoplasm]. ATP transport, cytoplasm-ER membrane (reversible), no gene assigned.
- AMP [endoplasmic reticulum membrane] -> AMP [cytoplasm]. AMP transport, cytoplasm-ER membrane (reversible), no gene assigned.
- NADPH [lipid particle] -> NADPH [cytoplasm]. NADPH transport, cytoplasm-lipid particle (reversible), no gene assigned.
- ATP [lipid particle] -> ATP [cytoplasm]. ATP transport, cytoplasm-lipid particle (reversible), no gene assigned.
- AMP [lipid particle] -> AMP [cytoplasm]. AMP transport, cytoplasm-lipid particle (reversible), no gene assigned.
- diphosphate [lipid particle] -> diphosphate [cytoplasm]. diphosphate transport, cytoplasm-lipid particle (reversible), no gene assigned.
- H2O [lipid particle] -> H2O [cytoplasm]. H2O transport, cytoplasm-lipid particle (reversible), no gene assigned.
- ATP [cell envelope] -> ATP [cytoplasm]. ATP transport, cytoplasm-cell envelope (reversible), no gene assigned.
- ADP [cell envelope] -> ADP [cytoplasm]. ADP transport, cytoplasm-cell envelope (reversible), no gene assigned.
- H+ [cell envelope] -> H+ [cytoplasm]. H+ transport, cytoplasm-cell envelope (reversible), no gene assigned.
- H2O [cell envelope] -> H2O [cytoplasm]. H2O transport, cytoplasm-cell envelope (reversible), encoded by AQY2 or YLL053C or AQY1.
- phosphate [cell envelope] -> phosphate [cytoplasm]. phosphate transport, cytoplasm-cell envelope (reversible), encoded by PHO87 or PHO90 or PHO84.
- H2O [vacuolar membrane] -> H2O [cytoplasm]. H2O transport, cytoplasm-vacuolar membrane (reversible), no gene assigned.
- phosphate [vacuolar membrane] -> phosphate [cytoplasm]. phosphate transport, cytoplasm-vacuolar membrane (reversible), encoded by PHO91.
- H+ [vacuolar membrane] -> H+ [cytoplasm]. H+ transport, cytoplasm-vacuolar membrane (reversible), no gene assigned.
- ATP [vacuolar membrane] -> ATP [cytoplasm]. ATP transport, cytoplasm-vacuolar membrane (reversible), no gene assigned.
- ADP [vacuolar membrane] -> ADP [cytoplasm]. ADP transport, cytoplasm-vacuolar membrane (reversible), no gene assigned.
- CO2 [vacuolar membrane] -> CO2 [cytoplasm]. carbon dioxide transport, cytoplasm-vacuolar membrane (reversible), no gene assigned.
- H2O [Golgi membrane] -> H2O [cytoplasm]. H2O transport, cytoplasm-Golgi membrane (reversible), no gene assigned.
- phosphate [Golgi membrane] -> phosphate [cytoplasm]. phosphate transport, cytoplasm-Golgi membrane (reversible), no gene assigned.
- H+ [Golgi membrane] -> H+ [cytoplasm]. H+ transport, cytoplasm-Golgi membrane (reversible), no gene assigned.
- CO2 [Golgi membrane] -> CO2 [cytoplasm]. carbon dioxide transport, cytoplasm-Golgi membrane (reversible), no gene assigned.
- ATP [Golgi membrane] -> ATP [cytoplasm]. ATP transport, cytoplasm-Golgi membrane (reversible), no gene assigned.
- ADP [Golgi membrane] -> ADP [cytoplasm]. ADP transport, cytoplasm-Golgi membrane (reversible), no gene assigned.
- H2O [mitochondrial membrane] -> H2O [cytoplasm]. H2O transport, cytoplasm-mitochondrial membrane (reversible), no gene assigned.
- CO2 [mitochondrial membrane] -> CO2 [cytoplasm]. carbon dioxide transport, cytoplasm-mitochondrial membrane (reversible), no gene assigned.
- CoA [cytoplasm] -> CoA [mitochondrial membrane]. coenzyme A transport, mitochondrial membrane-cytoplasm (reversible), encoded by LEU5.
- H+ [mitochondrial membrane] -> H+ [mitochondrion]. H+ transport, mitochondrion-mitochondrial membrane (reversible), no gene assigned.
- CMP [mitochondrial membrane] -> CMP [mitochondrion]. CMP transport, mitochondrion-mitochondrial membrane (reversible), encoded by RIM2.
- phosphate [mitochondrial membrane] -> phosphate [mitochondrion]. phosphate transport, mitochondrion-mitochondrial membrane (reversible), encoded by PIC2 or MIR1 or DIC1.
- diphosphate [mitochondrial membrane] -> diphosphate [mitochondrion]. diphosphate transport, mitochondrion-mitochondrial membrane (reversible), no gene assigned.
- diphosphate [cytoplasm] + 2 H+ [cytoplasm] -> 2 H+ [extracellular] + diphosphate [extracellular]. Pyrophosphate transport in via proton symport (reversible), no gene assigned.
- AMP [cytoplasm] + H+ [cytoplasm] -> H+ [extracellular] + AMP [extracellular]. AMP transport in/out via proton symport (reversible), no gene assigned.
- CMP [cytoplasm] + H+ [cytoplasm] -> H+ [extracellular] + CMP [extracellular]. CMP transport in/out via proton symport (reversible), no gene assigned.
- phosphate [Golgi] -> phosphate [cytoplasm]. phosphate transport (reversible), no gene assigned.
- UDP [Golgi] -> UDP [cytoplasm]. UDP transport (reversible), no gene assigned.
- UDP [nucleus] -> UDP [cytoplasm]. UDP transport (reversible), no gene assigned.
- ADP [cytoplasm] + ATP [vacuole] -> ATP [cytoplasm] + ADP [vacuole]. ATP transport (reversible) (EC 2.7.4.6), no gene assigned.
- ADP [cytoplasm] + ATP [endoplasmic reticulum membrane] -> ATP [cytoplasm] + ADP [endoplasmic reticulum membrane]. ATP transport (reversible) (EC 2.7.4.6), no gene assigned.
- heme o + NADH + oxygen -> pmet_r_0530 in the mitochondrion. heme O monooxygenase (arm), encoded by COX15 or (ARH1 and YAH1).
- pmet_r_0530 [mitochondrion] + 1.0851e-05 prot_P40086 [cytoplasm] -> H2O [mitochondrion] + heme a [mitochondrion] + NAD [mitochondrion]. heme O monooxygenase (No1), encoded by COX15.
- heme a [mitochondrion] -> heme a [cytoplasm]. heme a transport, no gene assigned.
- heme a [cytoplasm] -> heme a [mitochondrion]. heme a transport (reversible), no gene assigned.
- 1.0851e-05 prot_Q12184 [cytoplasm] + 1.0851e-05 prot_P48360 [cytoplasm] + pmet_r_0530 [mitochondrion] -> H2O [mitochondrion] + heme a [mitochondrion] + NAD [mitochondrion]. heme O monooxygenase (No2), encoded by ARH1 and YAH1.
- H+ [cytoplasm] + NADH [cytoplasm] + ubiquinone-6 [mitochondrion] -> pmet_r_0770 [cytoplasm]. NADH dehydrogenase, cytosolic/mitochondrial (arm), encoded by NDE2 or NDE1.
- pmet_r_0770 [cytoplasm] + 5.5556e-07 prot_Q07500 [cytoplasm] -> NAD [cytoplasm] + ubiquinol-6 [mitochondrion]. NADH dehydrogenase, cytosolic/mitochondrial (No1), encoded by NDE2.
- pmet_r_0770 [cytoplasm] + 5.5556e-07 prot_P40215 [cytoplasm] -> NAD [cytoplasm] + ubiquinol-6 [mitochondrion]. NADH dehydrogenase, cytosolic/mitochondrial (No2), encoded by NDE1.
- hydrogen peroxide + TRX1 -> pmet_r_1037 in the nucleus. thioredoxin (arm), encoded by (TRX2 and DOT5) or (DOT5 and TRX1).
- 2.9026e-07 prot_P22803 [cytoplasm] + pmet_r_1037 [nucleus] + 2.9026e-07 prot_P40553 [cytoplasm] -> 2 H2O [nucleus] + TRX1 disulphide [nucleus]. thioredoxin (No1), encoded by TRX2 and DOT5.
- 2.9026e-07 prot_P22217 [cytoplasm] + pmet_r_1037 [nucleus] + 2.9026e-07 prot_P40553 [cytoplasm] -> 2 H2O [nucleus] + TRX1 disulphide [nucleus]. thioredoxin (No2), encoded by DOT5 and TRX1.
- iron(2+) -> pmet_r_1178 in the extracellular. iron (II) transport (arm), encoded by FET4 or FET3.
- pmet_r_1178 [extracellular] + 2.3304e-08 prot_P40988 [cytoplasm] -> iron(2+) [cytoplasm]. iron (II) transport (No1), encoded by FET4.
- pmet_r_1178 [extracellular] + 2.3304e-08 prot_P38993 [cytoplasm] -> iron(2+) [cytoplasm]. iron (II) transport (No2), encoded by FET3.
- ATP + H2O + sodium -> pmet_r_4224 in the cytoplasm. Sodium transport ATPase 5 (EC 3.6.3.7) (arm), encoded by ENA5 or ENA2 or ENA1.
- pmet_r_4224 [cytoplasm] + 1.6026e-06 prot_Q12691 [cytoplasm] -> ADP [cytoplasm] + H+ [cytoplasm] + phosphate [cytoplasm] + sodium [extracellular]. Sodium transport ATPase 5 (EC 3.6.3.7) (No1), encoded by ENA5.
- pmet_r_4224 [cytoplasm] + 1.6026e-06 prot_Q01896 [cytoplasm] -> ADP [cytoplasm] + H+ [cytoplasm] + phosphate [cytoplasm] + sodium [extracellular]. Sodium transport ATPase 5 (EC 3.6.3.7) (No2), encoded by ENA2.
- pmet_r_4224 [cytoplasm] + 1.6026e-06 prot_P13587 [cytoplasm] -> ADP [cytoplasm] + H+ [cytoplasm] + phosphate [cytoplasm] + sodium [extracellular]. Sodium transport ATPase 5 (EC 3.6.3.7) (No3), encoded by ENA1.
- H+ + 2 phosphate -> pmet_r_4333_REV in the cytoplasm. Polyphosphate phosphohydrolase (reversible) (arm), encoded by PPX1 or PPN1.
- 1.7921e-07 prot_P38698 + pmet_r_4333_REV -> H2O + polyphosphate in the cytoplasm. Polyphosphate phosphohydrolase (reversible) (No1), encoded by PPX1.
- H2O + polyphosphate -> pmet_r_4333 in the cytoplasm. Polyphosphate phosphohydrolase (arm), encoded by PPX1 or PPN1.
- pmet_r_4333 + 2.4155e-07 prot_P38698 -> H+ + 2 phosphate in the cytoplasm. Polyphosphate phosphohydrolase (No1), encoded by PPX1.
- pmet_r_4333 + 2.4155e-07 prot_Q04119 -> H+ + 2 phosphate in the cytoplasm. Polyphosphate phosphohydrolase (No2), encoded by PPN1.
- 7.2527e-08 prot_Q04119 + pmet_r_4333_REV -> H2O + polyphosphate in the cytoplasm. Polyphosphate phosphohydrolase (reversible) (No2), encoded by PPN1.
- -> prot_P00044 in the cytoplasm. prot_P00044_exchange, encoded by CYC1.
- -> prot_P00127 in the cytoplasm. prot_P00127_exchange, encoded by QCR6.
- -> prot_P00128 in the cytoplasm. prot_P00128_exchange, encoded by QCR7.
- -> prot_P00163 in the cytoplasm. prot_P00163_exchange, encoded by COB.
- -> prot_P00175 in the cytoplasm. prot_P00175_exchange, encoded by CYB2.
- -> prot_P00358 in the cytoplasm. prot_P00358_exchange, encoded by TDH2.
- -> prot_P00359 in the cytoplasm. prot_P00359_exchange, encoded by TDH3.
- -> prot_P00360 in the cytoplasm. prot_P00360_exchange, encoded by TDH1.
- -> prot_P00401 in the cytoplasm. prot_P00401_exchange, encoded by COX1.
- -> prot_P00410 in the cytoplasm. prot_P00410_exchange, encoded by COX2.
- -> prot_P00420 in the cytoplasm. prot_P00420_exchange, encoded by COX3.
- -> prot_P00425 in the cytoplasm. prot_P00425_exchange, encoded by COX5B.
- -> prot_P00427 in the cytoplasm. prot_P00427_exchange, encoded by COX6.
- -> prot_P00431 in the cytoplasm. prot_P00431_exchange, encoded by CCP1.
- -> prot_P00445 in the cytoplasm. prot_P00445_exchange, encoded by SOD1.
- 2 H+ + 2 superoxide + 2.7778e-09 prot_P00445 -> hydrogen peroxide + oxygen in the cytoplasm. superoxide:superoxide oxidoreductase (No1), encoded by SOD1.
- hydrogen peroxide + oxygen + 2.7778e-09 prot_P00445 -> 2 H+ + 2 superoxide in the cytoplasm. superoxide:superoxide oxidoreductase (reversible) (No1), encoded by SOD1.
- -> prot_P00447 in the cytoplasm. prot_P00447_exchange, encoded by SOD2.
- 2 H+ [mitochondrion] + 2 superoxide [mitochondrion] + 2.7778e-09 prot_P00447 [cytoplasm] -> hydrogen peroxide [mitochondrion] + oxygen [mitochondrion]. superoxide:superoxide oxidoreductase (No1), encoded by SOD2.
- hydrogen peroxide [mitochondrion] + oxygen [mitochondrion] + 2.7778e-09 prot_P00447 [cytoplasm] -> 2 H+ [mitochondrion] + 2 superoxide [mitochondrion]. superoxide:superoxide oxidoreductase (reversible) (No1), encoded by SOD2.
- -> prot_P00498 in the cytoplasm. prot_P00498_exchange, encoded by HIS1.
- -> prot_P00549 in the cytoplasm. prot_P00549_exchange, encoded by CDC19.
- -> prot_P00560 in the cytoplasm. prot_P00560_exchange, encoded by PGK1.
- -> prot_P00724 in the cytoplasm. prot_P00724_exchange, encoded by SUC2.
- -> prot_P00812 in the cytoplasm. prot_P00812_exchange, encoded by CAR1.
- -> prot_P00815 in the cytoplasm. prot_P00815_exchange, encoded by HIS4.
- -> prot_P00817 in the cytoplasm. prot_P00817_exchange, encoded by IPP1.
- -> prot_P00830 in the cytoplasm. prot_P00830_exchange, encoded by ATP2.
- -> prot_P00854 in the cytoplasm. prot_P00854_exchange, encoded by ATP6.
- -> prot_P00856 in the cytoplasm. prot_P00856_exchange, encoded by ATP8.
- -> prot_P00890 in the cytoplasm. prot_P00890_exchange, encoded by CIT1.
- -> prot_P00899 in the cytoplasm. prot_P00899_exchange, encoded by TRP2.
- -> prot_P00924 in the cytoplasm. prot_P00924_exchange, encoded by ENO1.
- -> prot_P00927 in the cytoplasm. prot_P00927_exchange, encoded by ILV1.
- -> prot_P00931 in the cytoplasm. prot_P00931_exchange, encoded by TRP5.
- -> prot_P00937 in the cytoplasm. prot_P00937_exchange, encoded by TRP3.
- -> prot_P00942 in the cytoplasm. prot_P00942_exchange, encoded by TPI1.
- -> prot_P00950 in the cytoplasm. prot_P00950_exchange, encoded by GPM1.
- -> prot_P00958 in the cytoplasm. prot_P00958_exchange, encoded by MES1.
- -> prot_P03962 in the cytoplasm. prot_P03962_exchange, encoded by URA3.
- -> prot_P03965 in the cytoplasm. prot_P03965_exchange, encoded by CPA2.
- -> prot_P04037 in the cytoplasm. prot_P04037_exchange, encoded by COX4.
- -> prot_P04039 in the cytoplasm. prot_P04039_exchange, encoded by COX8.
- -> prot_P04046 in the cytoplasm. prot_P04046_exchange, encoded by ADE4.
- -> prot_P04076 in the cytoplasm. prot_P04076_exchange, encoded by ARG4.
- -> prot_P04801 in the cytoplasm. prot_P04801_exchange, encoded by THS1.
- -> prot_P04802 in the cytoplasm. prot_P04802_exchange, encoded by DPS1.
- -> prot_P04806 in the cytoplasm. prot_P04806_exchange, encoded by HXK1.
- -> prot_P04807 in the cytoplasm. prot_P04807_exchange, encoded by HXK2.
- -> prot_P05030 in the cytoplasm. prot_P05030_exchange, encoded by PMA1.
- -> prot_P05150 in the cytoplasm. prot_P05150_exchange, encoded by ARG3.
- -> prot_P05373 in the cytoplasm. prot_P05373_exchange, encoded by HEM2.
- -> prot_P05375 in the cytoplasm. prot_P05375_exchange, encoded by OPI3.
- -> prot_P05626 in the cytoplasm. prot_P05626_exchange, encoded by ATP4.
- -> prot_P05694 in the cytoplasm. prot_P05694_exchange, encoded by MET6.
- -> prot_P06106 in the cytoplasm. prot_P06106_exchange, encoded by MET17.
- -> prot_P06115 in the cytoplasm. prot_P06115_exchange, encoded by CTT1.
- -> prot_P06168 in the cytoplasm. prot_P06168_exchange, encoded by ILV5.
- -> prot_P06169 in the cytoplasm. prot_P06169_exchange, encoded by PDC1.
- -> prot_P06174 in the cytoplasm. prot_P06174_exchange, encoded by HEM4.
- -> prot_P06208 in the cytoplasm. prot_P06208_exchange, encoded by LEU4.
- -> prot_P06738 in the cytoplasm. prot_P06738_exchange, encoded by GPH1.
- -> prot_P06785 in the cytoplasm. prot_P06785_exchange, encoded by CDC21.
- -> prot_P07143 in the cytoplasm. prot_P07143_exchange, encoded by CYT1.
- -> prot_P07149 in the cytoplasm. prot_P07149_exchange, encoded by FAS1.
- -> prot_P07170 in the cytoplasm. prot_P07170_exchange, encoded by ADK1.
- -> prot_P07244 in the cytoplasm. prot_P07244_exchange, encoded by ADE57.
- -> prot_P07245 in the cytoplasm. prot_P07245_exchange, encoded by ADE3.
- -> prot_P07246 in the cytoplasm. prot_P07246_exchange, encoded by ADH3.
- -> prot_P07251 in the cytoplasm. prot_P07251_exchange, encoded by ATP1.
- -> prot_P07255 in the cytoplasm. prot_P07255_exchange, encoded by COX9.
- -> prot_P07256 in the cytoplasm. prot_P07256_exchange, encoded by COR1.
- -> prot_P07257 in the cytoplasm. prot_P07257_exchange, encoded by QCR2.
- -> prot_P07258 in the cytoplasm. prot_P07258_exchange, encoded by CPA1.
- -> prot_P07259 in the cytoplasm. prot_P07259_exchange, encoded by URA2.
- -> prot_P07262 in the cytoplasm. prot_P07262_exchange, encoded by GDH1.
- -> prot_P07263 in the cytoplasm. prot_P07263_exchange, encoded by HTS1.
- -> prot_P07264 in the cytoplasm. prot_P07264_exchange, encoded by LEU1.
- -> prot_P07275 in the cytoplasm. prot_P07275_exchange, encoded by PUT2.
- -> prot_P07277 in the cytoplasm. prot_P07277_exchange, encoded by ERG12.
- -> prot_P07283 in the cytoplasm. prot_P07283_exchange, encoded by SEC53.
- -> prot_P07284 in the cytoplasm. prot_P07284_exchange, encoded by SES1.
- -> prot_P07285 in the cytoplasm. prot_P07285_exchange, encoded by TRP4.
- -> prot_P07342 in the cytoplasm. prot_P07342_exchange, encoded by ILV2.
- -> prot_P07702 in the cytoplasm. prot_P07702_exchange, encoded by LYS2.
- -> prot_P07806 in the cytoplasm. prot_P07806_exchange, encoded by VAS1.
- -> prot_P07991 in the cytoplasm. prot_P07991_exchange, encoded by CAR2.
- -> prot_P08067 in the cytoplasm. prot_P08067_exchange, encoded by RIP1.
- -> prot_P08417 in the cytoplasm. prot_P08417_exchange, encoded by FUM1.
- -> prot_P08456 in the cytoplasm. prot_P08456_exchange, encoded by CHO1.
- -> prot_P08524 in the cytoplasm. prot_P08524_exchange, encoded by ERG20.
- -> prot_P08525 in the cytoplasm. prot_P08525_exchange, encoded by QCR8.
- -> prot_P08536 in the cytoplasm. prot_P08536_exchange, encoded by MET3.
- -> prot_P08566 in the cytoplasm. prot_P08566_exchange, encoded by ARO1.
- -> prot_P08679 in the cytoplasm. prot_P08679_exchange, encoded by CIT2.
- -> prot_P09436 in the cytoplasm. prot_P09436_exchange, encoded by ILS1.
- -> prot_P09440 in the cytoplasm. prot_P09440_exchange, encoded by MIS1.
- -> prot_P09457 in the cytoplasm. prot_P09457_exchange, encoded by ATP5.
- -> prot_P09624 in the cytoplasm. prot_P09624_exchange, encoded by LPD1.
- -> prot_P09938 in the cytoplasm. prot_P09938_exchange, encoded by RNR2.
- -> prot_P10174 in the cytoplasm. prot_P10174_exchange, encoded by COX7.
- -> prot_P10614 in the cytoplasm. prot_P10614_exchange, encoded by ERG11.
- -> prot_P10659 in the cytoplasm. prot_P10659_exchange, encoded by SAM1.
- -> prot_P10869 in the cytoplasm. prot_P10869_exchange, encoded by HOM3.
- -> prot_P10963 in the cytoplasm. prot_P10963_exchange, encoded by PCK1.
- -> prot_P11154 in the cytoplasm. prot_P11154_exchange, encoded by PYC1.
- -> prot_P11353 in the cytoplasm. prot_P11353_exchange, encoded by HEM13.
- -> prot_P11412 in the cytoplasm. prot_P11412_exchange, encoded by ZWF1.
- -> prot_P11491 in the cytoplasm. prot_P11491_exchange, encoded by PHO8.
- -> prot_P11986 in the cytoplasm. prot_P11986_exchange, encoded by INO1.
- -> prot_P12683 in the cytoplasm. prot_P12683_exchange, encoded by HMG1.
- -> prot_P12695 in the cytoplasm. prot_P12695_exchange, encoded by LAT1.
- -> prot_P12709 in the cytoplasm. prot_P12709_exchange, encoded by PGI1.
- -> prot_P12945 in the cytoplasm. prot_P12945_exchange, encoded by NAT1.
- -> prot_P13188 in the cytoplasm. prot_P13188_exchange, encoded by GLN4.
- -> prot_P13298 in the cytoplasm. prot_P13298_exchange, encoded by URA5.
- -> prot_P13586 in the cytoplasm. prot_P13586_exchange, encoded by PMR1.
- H2O [Golgi] + Ca(2+) [cytoplasm] + ATP [Golgi] + 2.1368e-06 prot_P13586 [cytoplasm] -> H+ [Golgi] + phosphate [Golgi] + Ca(2+) [Golgi] + ADP [Golgi]. Calcium-transporting ATPase 2 (EC 3.6.3.8) (Golgi Ca(2+)-ATPase) (No1), encoded by PMR1.
- -> prot_P13663 in the cytoplasm. prot_P13663_exchange, encoded by HOM2.
- -> prot_P13711 in the cytoplasm. prot_P13711_exchange, encoded by POX1.
- -> prot_P14020 in the cytoplasm. prot_P14020_exchange, encoded by DPM1.
- -> prot_P14065 in the cytoplasm. prot_P14065_exchange, encoded by GCY1.
- -> prot_P14540 in the cytoplasm. prot_P14540_exchange, encoded by FBA1.
- -> prot_P14742 in the cytoplasm. prot_P14742_exchange, encoded by GFA1.
- -> prot_P14843 in the cytoplasm. prot_P14843_exchange, encoded by ARO3.
- -> prot_P14904 in the cytoplasm. prot_P14904_exchange, encoded by APE1.
- -> prot_P15019 in the cytoplasm. prot_P15019_exchange, encoded by TAL1.
- -> prot_P15180 in the cytoplasm. prot_P15180_exchange, encoded by KRS1.
- -> prot_P15202 in the cytoplasm. prot_P15202_exchange, encoded by CTA1.
- -> prot_P15274 in the cytoplasm. prot_P15274_exchange, encoded by AMD1.
- -> prot_P15454 in the cytoplasm. prot_P15454_exchange, encoded by GUK1.
- -> prot_P15496 in the cytoplasm. prot_P15496_exchange, encoded by IDI1.
- -> prot_P15624 in the cytoplasm. prot_P15624_exchange, encoded by FRS1.
- -> prot_P15625 in the cytoplasm. prot_P15625_exchange, encoded by FRS2.
- -> prot_P15703 in the cytoplasm. prot_P15703_exchange, encoded by BGL2.
- -> prot_P16120 in the cytoplasm. prot_P16120_exchange, encoded by THR4.
- -> prot_P16140 in the cytoplasm. prot_P16140_exchange, encoded by VMA2.
- -> prot_P16387 in the cytoplasm. prot_P16387_exchange, encoded by PDA1.
- -> prot_P16451 in the cytoplasm. prot_P16451_exchange, encoded by PDX1.
- -> prot_P16550 in the cytoplasm. prot_P16550_exchange, encoded by APA1.
- -> prot_P16603 in the cytoplasm. prot_P16603_exchange, encoded by NCP1.
- -> prot_P16861 in the cytoplasm. prot_P16861_exchange, encoded by PFK1.
- -> prot_P16862 in the cytoplasm. prot_P16862_exchange, encoded by PFK2.
- -> prot_P17255 in the cytoplasm. prot_P17255_exchange, encoded by VMA1.
- -> prot_P17423 in the cytoplasm. prot_P17423_exchange, encoded by THR1.
- -> prot_P17505 in the cytoplasm. prot_P17505_exchange, encoded by MDH1.
- -> prot_P17649 in the cytoplasm. prot_P17649_exchange, encoded by UGA1.
- -> prot_P17709 in the cytoplasm. prot_P17709_exchange, encoded by GLK1.
- -> prot_P18544 in the cytoplasm. prot_P18544_exchange, encoded by ARG8.
- -> prot_P18562 in the cytoplasm. prot_P18562_exchange, encoded by FUR1.
- -> prot_P19097 in the cytoplasm. prot_P19097_exchange, encoded by FAS2.
- -> prot_P19262 in the cytoplasm. prot_P19262_exchange, encoded by KGD2.
- -> prot_P19358 in the cytoplasm. prot_P19358_exchange, encoded by SAM2.
- -> prot_P19414 in the cytoplasm. prot_P19414_exchange, encoded by ACO1.
- -> prot_P19516 in the cytoplasm. prot_P19516_exchange, encoded by COX11.
- -> prot_P19657 in the cytoplasm. prot_P19657_exchange, encoded by PMA2.
- -> prot_P19881 in the cytoplasm. prot_P19881_exchange, encoded by PHO13.
- H2O + 4-nitrophenyl phosphate + 2.572e-06 prot_P19881 -> H+ + phosphate + 4-nitrophenol in the cytoplasm. 4-nitrophenyl phosphate phosphohydrolase (No1), encoded by PHO13.
- H+ + phosphate + 4-nitrophenol + 2.572e-06 prot_P19881 -> H2O + 4-nitrophenyl phosphate in the cytoplasm. 4-nitrophenyl phosphate phosphohydrolase (reversible) (No1), encoded by PHO13.
- -> prot_P20051 in the cytoplasm. prot_P20051_exchange, encoded by URA4.
- -> prot_P20485 in the cytoplasm. prot_P20485_exchange, encoded by CKI1.
- -> prot_P20967 in the cytoplasm. prot_P20967_exchange, encoded by KGD1.
- -> prot_P21182 in the cytoplasm. prot_P21182_exchange, encoded by SPE2.
- -> prot_P21264 in the cytoplasm. prot_P21264_exchange, encoded by ADE2.
- -> prot_P21306 in the cytoplasm. prot_P21306_exchange, encoded by ATP15.
- -> prot_P21524 in the cytoplasm. prot_P21524_exchange, encoded by RNR1.
- -> prot_P21801 in the cytoplasm. prot_P21801_exchange, encoded by SDH2.
- -> prot_P21954 in the cytoplasm. prot_P21954_exchange, encoded by IDP1.
- -> prot_P22133 in the cytoplasm. prot_P22133_exchange, encoded by MDH2.
- -> prot_P22289 in the cytoplasm. prot_P22289_exchange, encoded by QCR9.
- -> prot_P22768 in the cytoplasm. prot_P22768_exchange, encoded by ARG1.
- -> prot_P22855 in the cytoplasm. prot_P22855_exchange, encoded by AMS1.
- H2O [vacuole] + 2-O-(6-phospho-alpha-D-mannosyl)-D-glycerate [vacuole] + 6.6138e-08 prot_P22855 [cytoplasm] -> D-mannose 6-phosphate [vacuole] + D-Glycerate [vacuole]. 2-O-(6-phospho-alpha-D-mannosyl)-D-glycerate 6-phosphomannohydrolase (No1), encoded by AMS1.
- D-mannose 6-phosphate [vacuole] -> D-mannose 6-phosphate [cytoplasm]. D-mannose 6-phosphate transport (reversible), no gene assigned.
- D-mannose 6-phosphate [cytoplasm] -> D-mannose 6-phosphate [vacuole]. D-mannose 6-phosphate transport, no gene assigned.
- D-mannose 6-phosphate [cytoplasm] -> D-mannose 6-phosphate [extracellular]. Mannose 6-phosphate transport via diffusion (extracellular to periplasm) (reversible), no gene assigned.
- D-mannose 6-phosphate [extracellular] -> D-mannose 6-phosphate [cytoplasm]. Mannose 6-phosphate transport via diffusion (extracellular to periplasm), no gene assigned.
- H2O [vacuole] + alpha-D-mannoside [vacuole] + 6.6138e-08 prot_P22855 [cytoplasm] -> alpha-D-mannopyranose [vacuole] + non glycosylated sugar acceptor [vacuole]. Alpha-mannosidase (EC 3.2.1.24) (Alpha-D-mannoside mannohydrolase) (No1), encoded by AMS1.
- -> prot_P23254 in the cytoplasm. prot_P23254_exchange, encoded by TKL1.
- -> prot_P23542 in the cytoplasm. prot_P23542_exchange, encoded by AAT2.
- -> prot_P23776 in the cytoplasm. prot_P23776_exchange, encoded by EXG1.
- -> prot_P23797 in the cytoplasm. prot_P23797_exchange, encoded by GPI12.
- -> prot_P24521 in the cytoplasm. prot_P24521_exchange, encoded by ERG8.
- -> prot_P25045 in the cytoplasm. prot_P25045_exchange, encoded by LCB1.
- -> prot_P25087 in the cytoplasm. prot_P25087_exchange, encoded by ERG6.
- -> prot_P25605 in the cytoplasm. prot_P25605_exchange, encoded by ILV6.
- -> prot_P26263 in the cytoplasm. prot_P26263_exchange, encoded by PDC6.
- -> prot_P26637 in the cytoplasm. prot_P26637_exchange, encoded by CDC60.
- -> prot_P27616 in the cytoplasm. prot_P27616_exchange, encoded by ADE1.
- -> prot_P27796 in the cytoplasm. prot_P27796_exchange, encoded by POT1.
- -> prot_P27810 in the cytoplasm. prot_P27810_exchange, encoded by KTR1.
- -> prot_P28240 in the cytoplasm. prot_P28240_exchange, encoded by ICL1.
- -> prot_P28241 in the cytoplasm. prot_P28241_exchange, encoded by IDH2.
- -> prot_P28272 in the cytoplasm. prot_P28272_exchange, encoded by URA1.
- -> prot_P28273 in the cytoplasm. prot_P28273_exchange, encoded by OXP1.
- -> prot_P28274 in the cytoplasm. prot_P28274_exchange, encoded by URA7.
- -> prot_P28321 in the cytoplasm. prot_P28321_exchange, encoded by YJU3.
- -> prot_P28777 in the cytoplasm. prot_P28777_exchange, encoded by ARO2.
- -> prot_P28789 in the cytoplasm. prot_P28789_exchange, encoded by HEM3.
- -> prot_P28834 in the cytoplasm. prot_P28834_exchange, encoded by IDH1.
- -> prot_P29509 in the cytoplasm. prot_P29509_exchange, encoded by TRR1.
- -> prot_P29704 in the cytoplasm. prot_P29704_exchange, encoded by ERG9.
- -> prot_P29952 in the cytoplasm. prot_P29952_exchange, encoded by PMI40.
- -> prot_P30624 in the cytoplasm. prot_P30624_exchange, encoded by FAA1.
- -> prot_P30902 in the cytoplasm. prot_P30902_exchange, encoded by ATP7.
- -> prot_P30952 in the cytoplasm. prot_P30952_exchange, encoded by MLS1.
- -> prot_P31116 in the cytoplasm. prot_P31116_exchange, encoded by HOM6.
- -> prot_P31373 in the cytoplasm. prot_P31373_exchange, encoded by CYS3.
- -> prot_P31382 in the cytoplasm. prot_P31382_exchange, encoded by PMT2.
- -> prot_P31412 in the cytoplasm. prot_P31412_exchange, encoded by VMA5.
- -> prot_P31688 in the cytoplasm. prot_P31688_exchange, encoded by TPS2.
- -> prot_P32179 in the cytoplasm. prot_P32179_exchange, encoded by MET22.
- -> prot_P32191 in the cytoplasm. prot_P32191_exchange, encoded by GUT2.
- -> prot_P32263 in the cytoplasm. prot_P32263_exchange, encoded by PRO3.